2-Oxocarboxylic acid metabolism - Mycolicibacterium arabiense
KEGG pathway marz01210
Organism: Mycolicibacterium arabiense (Prokaryotes > Bacteria > Actinomycetota > Mycolicibacterium)
The steps and any description are KEGG's general ones. This genome's genes are matched to them by orthology.
Class: Pathway map

2-Oxocarboxylic acids, also called 2-oxo acids and alpha-keto acids, are the most elementary set of metabolites that includes pyruvate (2-oxopropanoate), 2-oxobutanoate, oxaloacetate (2-oxosuccinate) and 2-oxoglutarate. This diagram illustrates the architecture of chain extension and modification reaction modules for 2-oxocarboxylic acids. The chain extension module RM001 is a tricarboxylic pathway where acetyl-CoA derived carbon is used to extend the chain length by one. The chain modification modules RM002 (including RM032) and RM033, together with a reductive amination step (RC00006 or RC00036), generate basic and branched-chain amino acids, respectively. The modification module RM030 is used in the biosynthesis of glucosinolates, a class of plant secondary metabolites, for conversion to oxime followed by addition of thio-glucose moiety. Furthermore, the chain extension from 2-oxoadipate to 2-oxosuberate is followed by coenzyme B biosynthesis in methonogenic archaea.

## Valine/isoleucine biosynthesis, pyruvate => valine / 2-oxobutanoate => isoleucine (module M00019, complete in this genome)
1) Pyruvate => (S)-2-Acetolactate. (S)-2-Acetolactate + CO2 <=> 2 Pyruvate (R00226, EC 2.2.1.6). Catalysed by acetolactate synthase I/II/III large subunit: ilvB (MARA_19510), MARA_20670, MARA_24960, MARA_40070, MARA_60930; acetolactate synthase I/III small subunit: ilvH (MARA_19500).
2) (S)-2-Acetolactate <=> 3-Hydroxy-3-methyl-2-oxobutanoic acid (R05071, EC 1.1.1.86). Catalysed by ketol-acid reductoisomerase: ilvC (MARA_19490).
3) 3-Hydroxy-3-methyl-2-oxobutanoic acid => (R)-2,3-Dihydroxy-3-methylbutanoate. (R)-2,3-Dihydroxy-3-methylbutanoate + NADP+ <=> 3-Hydroxy-3-methyl-2-oxobutanoic acid + NADPH + H+ (R04440, EC 1.1.1.86). Catalysed by ketol-acid reductoisomerase: ilvC.
  Alternative to steps 2-3: (S)-2-Acetolactate => (R)-2,3-Dihydroxy-3-methylbutanoate. (R)-2,3-Dihydroxy-3-methylbutanoate + NADP+ <=> (S)-2-Acetolactate + NADPH + H+ (R04439, EC 1.1.1.86). Catalysed by ketol-acid reductoisomerase: ilvC.
4) (R)-2,3-Dihydroxy-3-methylbutanoate => 3-Methyl-2-oxobutanoic acid. (R)-2,3-Dihydroxy-3-methylbutanoate <=> 3-Methyl-2-oxobutanoic acid + H2O (R04441, EC 4.2.1.9). Catalysed by dihydroxy-acid dehydratase: ilvD (MARA_36600).
5) 3-Methyl-2-oxobutanoic acid <=> L-Valine. L-Valine + 2-Oxoglutarate <=> 3-Methyl-2-oxobutanoic acid + L-Glutamate (R01214, EC 2.6.1.42). Catalysed by branched-chain amino acid aminotransferase: ilvE (MARA_04880), MARA_34430.
6) New starting compound: 2-Oxobutanoate => (S)-2-Aceto-2-hydroxybutanoate. Pyruvate + 2-Oxobutanoate <=> (S)-2-Aceto-2-hydroxybutanoate + CO2 (R08648, EC 2.2.1.6). Catalysed by acetolactate synthase I/II/III large subunit: ilvB, MARA_20670, MARA_24960, MARA_40070, MARA_60930; acetolactate synthase I/III small subunit: ilvH.
7) (S)-2-Aceto-2-hydroxybutanoate <=> (R)-3-Hydroxy-3-methyl-2-oxopentanoate (R05069, EC 1.1.1.86). Catalysed by ketol-acid reductoisomerase: ilvC.
8) (R)-3-Hydroxy-3-methyl-2-oxopentanoate => (R)-2,3-Dihydroxy-3-methylpentanoate. (R)-2,3-Dihydroxy-3-methylpentanoate + NADP+ <=> (R)-3-Hydroxy-3-methyl-2-oxopentanoate + NADPH + H+ (R05068, EC 1.1.1.86). Catalysed by ketol-acid reductoisomerase: ilvC.
9) (R)-2,3-Dihydroxy-3-methylpentanoate => (S)-3-Methyl-2-oxopentanoic acid. (R)-2,3-Dihydroxy-3-methylpentanoate <=> (S)-3-Methyl-2-oxopentanoic acid + H2O (R05070, EC 4.2.1.9). Catalysed by dihydroxy-acid dehydratase: ilvD.
10) (S)-3-Methyl-2-oxopentanoic acid <=> L-Isoleucine. L-Isoleucine + 2-Oxoglutarate <=> (S)-3-Methyl-2-oxopentanoic acid + L-Glutamate (R02199, EC 2.6.1.42). Catalysed by branched-chain amino acid aminotransferase: ilvE, MARA_34430.

## Citrate cycle, first carbon oxidation, oxaloacetate => 2-oxoglutarate (module M00010, complete in this genome)
1) Oxaloacetate + Acetyl-CoA => Citrate. Citrate + CoA <=> Acetyl-CoA + H2O + Oxaloacetate (R00351, EC 2.3.3.1). Catalysed by citrate synthase: MARA_50610, gltA (MARA_50660).
2) Citrate => Isocitrate. Citrate <=> cis-Aconitate + H2O (R01325, EC 4.2.1.3). Catalysed by aconitate hydratase: acnA (MARA_13310). Then: Isocitrate <=> cis-Aconitate + H2O (R01900, EC 4.2.1.3). Catalysed by aconitate hydratase: acnA. Alternatively: Citrate <=> Isocitrate (R01324, EC 4.2.1.3). Catalysed by aconitate hydratase: acnA.
3) Isocitrate => 2-Oxoglutarate. Isocitrate + NADP+ <=> Oxalosuccinate + NADPH + H+ (R01899, EC 1.1.1.42). Catalysed by isocitrate dehydrogenase: MARA_26110. Then: Oxalosuccinate <=> 2-Oxoglutarate + CO2 (R00268, EC 1.1.1.42). Catalysed by isocitrate dehydrogenase: MARA_26110. Alternatively: Isocitrate + NADP+ <=> 2-Oxoglutarate + CO2 + NADPH + H+ (R00267, EC 1.1.1.42). Catalysed by isocitrate dehydrogenase: MARA_26110.

## Ornithine biosynthesis, glutamate => ornithine (module M00028, complete in this genome)
1) L-Glutamate => N-Acetyl-L-glutamate. Acetyl-CoA + L-Glutamate <=> CoA + N-Acetyl-L-glutamate (R00259, EC 2.3.1.1). Catalysed by amino-acid N-acetyltransferase: MARA_16610; glutamate N-acetyltransferase / amino-acid N-acetyltransferase: argJ (MARA_11530); N-acetylglutamate synthase: MARA_32230.
2) N-Acetyl-L-glutamate => N-Acetyl-L-glutamate 5-phosphate. ATP + N-Acetyl-L-glutamate <=> ADP + N-Acetyl-L-glutamate 5-phosphate (R02649, EC 2.7.2.8). Catalysed by acetylglutamate kinase: argB (MARA_11520).
3) N-Acetyl-L-glutamate 5-phosphate => N-Acetyl-L-glutamate 5-semialdehyde. N-Acetyl-L-glutamate 5-semialdehyde + Orthophosphate + NADP+ <=> N-Acetyl-L-glutamate 5-phosphate + NADPH + H+ (R03443, EC 1.2.1.38). Catalysed by N-acetyl-gamma-glutamyl-phosphate reductase: argC (MARA_11540).
4) N-Acetyl-L-glutamate 5-semialdehyde => N-Acetylornithine. N-Acetylornithine + 2-Oxoglutarate <=> N-Acetyl-L-glutamate 5-semialdehyde + L-Glutamate (R02283, EC 2.6.1.11). Catalysed by acetylornithine/N-succinyldiaminopimelate aminotransferase: argD (MARA_11510).
5) N-Acetylornithine => L-Ornithine. N-Acetylornithine + L-Glutamate <=> L-Ornithine + N-Acetyl-L-glutamate (R02282, EC 2.3.1.35). Catalysed by glutamate N-acetyltransferase / amino-acid N-acetyltransferase: argJ.

## Leucine biosynthesis, 2-oxoisovalerate => 2-oxoisocaproate (module M00432, complete in this genome)
1) 3-Methyl-2-oxobutanoic acid + Acetyl-CoA => alpha-Isopropylmalate. alpha-Isopropylmalate + CoA <=> Acetyl-CoA + 3-Methyl-2-oxobutanoic acid + H2O (R01213, EC 2.3.3.13). Catalysed by 2-isopropylmalate synthase: leuA (MARA_45700).
2) alpha-Isopropylmalate => (2R,3S)-3-Isopropylmalate. alpha-Isopropylmalate <=> 2-Isopropylmaleate + H2O (R03968, EC 4.2.1.33). Catalysed by 3-isopropylmalate/(R)-2-methylmalate dehydratase large subunit: leuC (MARA_19320); 3-isopropylmalate/(R)-2-methylmalate dehydratase small subunit: leuD (MARA_19310). Then: (2R,3S)-3-Isopropylmalate <=> 2-Isopropylmaleate + H2O (R04001, EC 4.2.1.33). Catalysed by 3-isopropylmalate/(R)-2-methylmalate dehydratase large subunit: leuC; 3-isopropylmalate/(R)-2-methylmalate dehydratase small subunit: leuD.
3) (2R,3S)-3-Isopropylmalate => 4-Methyl-2-oxopentanoate. (2R,3S)-3-Isopropylmalate + NAD+ <=> (2S)-2-Isopropyl-3-oxosuccinate + NADH + H+ (R04426, EC 1.1.1.85). Catalysed by 3-isopropylmalate dehydrogenase: leuB (MARA_19400). Then: 4-Methyl-2-oxopentanoate + CO2 <=> (2S)-2-Isopropyl-3-oxosuccinate (R01652). Non-enzymatic.

## Isoleucine biosynthesis, pyruvate => 2-oxobutanoate (module M00535, partly present)
1) Pyruvate => (R)-2-Methylmalate. Reaction R07399. No gene is listed for this step.
2) (R)-2-Methylmalate => 2-Methylmaleate. (R)-2-Methylmalate <=> 2-Methylmaleate + H2O (R03896, EC 4.2.1.35). Catalysed by 3-isopropylmalate/(R)-2-methylmalate dehydratase large subunit: leuC; 3-isopropylmalate/(R)-2-methylmalate dehydratase small subunit: leuD.
3) 2-Methylmaleate => D-erythro-3-Methylmalate. 2-Methylmaleate + H2O <=> D-erythro-3-Methylmalate (R03898, EC 4.2.1.35). Catalysed by 3-isopropylmalate/(R)-2-methylmalate dehydratase large subunit: leuC; 3-isopropylmalate/(R)-2-methylmalate dehydratase small subunit: leuD.
4) D-erythro-3-Methylmalate => 2-Oxobutanoate. 2-Oxobutanoate + CO2 + NADH + H+ <=> D-erythro-3-Methylmalate + NAD+ (R00994, EC 1.1.1.85). Catalysed by 3-isopropylmalate dehydrogenase: leuB.

## Further reactions
  L-Aspartate => 4-Phospho-L-aspartate. ATP + L-Aspartate <=> ADP + 4-Phospho-L-aspartate (R00480, EC 2.7.2.4). Catalysed by aspartate kinase: ask (MARA_45800).
  4-Phospho-L-aspartate => L-Aspartate 4-semialdehyde. L-Aspartate 4-semialdehyde + Orthophosphate + NADP+ <=> 4-Phospho-L-aspartate + NADPH + H+ (R02291, EC 1.2.1.11). Catalysed by aspartate-semialdehyde dehydrogenase: asd (MARA_45810).
  2-Oxoglutarate <=> L-Glutamate. L-Alanine + 2-Oxoglutarate <=> Pyruvate + L-Glutamate (R00258, EC 2.6.1.2). Catalysed by alanine-synthesizing transaminase: MARA_33350.
  2-Oxoglutarate => Succinyl-CoA. 2 Reduced ferredoxin + Succinyl-CoA + CO2 + 2 H+ <=> 2 Oxidized ferredoxin + 2-Oxoglutarate + CoA (R01197, EC 1.2.7.11, 1.2.7.3). Catalysed by 2-oxoglutarate/2-oxoacid ferredoxin oxidoreductase subunit alpha: MARA_59640; 2-oxoglutarate/2-oxoacid ferredoxin oxidoreductase subunit beta: MARA_59650.
  2-Oxoglutarate => Succinyl-CoA. 2-Oxoglutarate + CoA + NAD+ <=> Succinyl-CoA + CO2 + NADH + H+ (R08549, EC 1.2.1.105). Catalysed by dihydrolipoyl dehydrogenase: lpdA (MARA_31710); multifunctional 2-oxoglutarate metabolism enzyme: kgd (MARA_55700).
  2-Oxoadipate => Glutaryl-CoA. 2-Oxoadipate + CoA + NAD+ <=> Glutaryl-CoA + CO2 + NADH + H+ (R01933, EC 1.2.1.-). Catalysed by dihydrolipoyl dehydrogenase: lpdA.
  Pyruvate => Acetyl-CoA. Pyruvate + CoA + NAD+ <=> Acetyl-CoA + CO2 + NADH + H+ (R00209, EC 1.2.1.104). Catalysed by pyruvate dehydrogenase E1 component: MARA_34510, aceE (MARA_61390); dihydrolipoyl dehydrogenase: lpdA; pyruvate dehydrogenase E2 component (dihydrolipoyllysine-residue acetyltransferase): MARA_04830.
  Pyruvate => Acetyl-CoA. 2 Reduced ferredoxin + Acetyl-CoA + CO2 + 2 H+ <=> 2 Oxidized ferredoxin + Pyruvate + CoA (R01196, EC 1.2.7.11). Catalysed by 2-oxoglutarate/2-oxoacid ferredoxin oxidoreductase subunit alpha: MARA_59640; 2-oxoglutarate/2-oxoacid ferredoxin oxidoreductase subunit beta: MARA_59650.
  3-Methyl-2-oxobutanoic acid => 2-Methylpropanoyl-CoA. 3-Methyl-2-oxobutanoic acid + CoA + NAD+ <=> 2-Methylpropanoyl-CoA + CO2 + NADH + H+ (R01210, EC 1.2.1.25). Catalysed by dihydrolipoyl dehydrogenase: lpdA; 2-oxoisovalerate dehydrogenase E1 component: MARA_16670.
  2-Oxobutanoate <=> (S)-2-Aminobutanoate. (S)-2-Aminobutanoate + 2-Oxoglutarate <=> 2-Oxobutanoate + L-Glutamate (R10991, EC 2.6.1.42). Catalysed by branched-chain amino acid aminotransferase: ilvE, MARA_34430.
  (S)-3-Methyl-2-oxopentanoic acid => (S)-2-Methylbutanoyl-CoA. (S)-3-Methyl-2-oxopentanoic acid + CoA + NAD+ <=> (S)-2-Methylbutanoyl-CoA + CO2 + NADH + H+ (R03171, EC 1.2.1.25). Catalysed by dihydrolipoyl dehydrogenase: lpdA; 2-oxoisovalerate dehydrogenase E1 component: MARA_16670.
  alpha-Isopropylmalate => (2R,3S)-3-Isopropylmalate. (2R,3S)-3-Isopropylmalate <=> alpha-Isopropylmalate (R10170, EC 4.2.1.33). Catalysed by 3-isopropylmalate/(R)-2-methylmalate dehydratase large subunit: leuC; 3-isopropylmalate/(R)-2-methylmalate dehydratase small subunit: leuD.
  (2R,3S)-3-Isopropylmalate => 4-Methyl-2-oxopentanoate. (2R,3S)-3-Isopropylmalate + NAD+ <=> 4-Methyl-2-oxopentanoate + CO2 + NADH + H+ (R10052, EC 1.1.1.85). Catalysed by 3-isopropylmalate dehydrogenase: leuB.
  4-Methyl-2-oxopentanoate <=> L-Leucine. L-Leucine + 2-Oxoglutarate <=> 4-Methyl-2-oxopentanoate + L-Glutamate (R01090, EC 2.6.1.42). Catalysed by branched-chain amino acid aminotransferase: ilvE, MARA_34430.
  4-Methyl-2-oxopentanoate => 3-Methylbutanoyl-CoA. 4-Methyl-2-oxopentanoate + CoA + NAD+ <=> 3-Methylbutanoyl-CoA + CO2 + NADH + H+ (R01651, EC 1.2.1.25). Catalysed by dihydrolipoyl dehydrogenase: lpdA; 2-oxoisovalerate dehydrogenase E1 component: MARA_16670.
  2-(2'-Methylthio)ethylmalic acid <=> 3-(2'-Methylthio)ethylmalic acid (R08620, EC 4.2.1.170). Catalysed by 3-isopropylmalate/(R)-2-methylmalate dehydratase large subunit: leuC.
  Links 2-Oxo-5-methylthiopentanoic acid and Homomethionine. 2-Oxo-5-methylthiopentanoic acid + L-Amino acid <=> Homomethionine + 2-Oxo acid (R08622, EC 2.6.1.-). Catalysed by branched-chain amino acid aminotransferase: ilvE, MARA_34430.
  2-(3'-Methylthio)propylmalic acid <=> 3-(3'-Methylthio)propylmalic acid (R08624, EC 4.2.1.170). Catalysed by 3-isopropylmalate/(R)-2-methylmalate dehydratase large subunit: leuC.
  Links 2-Oxo-6-methylthiohexanoic acid and Dihomomethionine. 2-Oxo-6-methylthiohexanoic acid + L-Amino acid <=> Dihomomethionine + 2-Oxo acid (R08626, EC 2.6.1.-). Catalysed by branched-chain amino acid aminotransferase: ilvE, MARA_34430.
  2-(4'-Methylthio)butylmalic acid <=> 3-(4'-Methylthio)butylmalic acid (R08628, EC 4.2.1.170). Catalysed by 3-isopropylmalate/(R)-2-methylmalate dehydratase large subunit: leuC.
  2-(5'-Methylthio)pentylmalic acid <=> 3-(5'-Methylthio)pentylmalic acid (R08634, EC 4.2.1.170). Catalysed by 3-isopropylmalate/(R)-2-methylmalate dehydratase large subunit: leuC.
  2-(6'-Methylthio)hexylmalic acid <=> 3-(6'-Methylthio)hexylmalic acid (R08641, EC 4.2.1.170). Catalysed by 3-isopropylmalate/(R)-2-methylmalate dehydratase large subunit: leuC.
  2-(7'-Methylthio)heptylmalic acid <=> 3-(7'-Methylthio)heptylmalic acid (R08645, EC 4.2.1.170). Catalysed by 3-isopropylmalate/(R)-2-methylmalate dehydratase large subunit: leuC.

## Modules complete in this genome
  Valine/isoleucine biosynthesis, pyruvate => valine / 2-oxobutanoate => isoleucine (M00019)
  Ornithine biosynthesis, glutamate => ornithine (M00028)
  Citrate cycle, first carbon oxidation, oxaloacetate => 2-oxoglutarate (M00010)
  Citrate cycle, second carbon oxidation, 2-oxoglutarate => oxaloacetate (M00011)
  Leucine biosynthesis, 2-oxoisovalerate => 2-oxoisocaproate (M00432)
  Pyruvate oxidation, pyruvate => acetyl-CoA (M00307)
